Microbial metabolism in diverse environments - Marinobacter sp. JH2 (part 2 of 2)
KEGG pathway marj01120
Organism: Marinobacter sp. JH2 (Prokaryotes > Bacteria > other Gammaproteobacteria > Marinobacter)
The steps and any description are KEGG's general ones. This genome's genes are matched to them by orthology.

Further reactions:
(S)-Malate <=> Pyruvate + CO2. (S)-Malate + NADP+ <=> Pyruvate + CO2 + NADPH + H+ (R00216, EC 1.1.1.40). Catalysed by malate dehydrogenase (oxaloacetate-decarboxylating)(NADP+): maeB (MARI_22330).
Acetaldehyde <=> Acetate. Acetaldehyde + NAD+ + H2O <=> Acetate + NADH + H+ (R00710, EC 1.2.1.3). Catalysed by aldehyde dehydrogenase (NAD+): alkH (MARI_17920).
Acetaldehyde <=> Acetate. Acetaldehyde + NADP+ + H2O <=> Acetate + NADPH + H+ (R00711, EC 1.2.1.-). Catalysed by aldehyde dehydrogenase: aldB (MARI_32560).
Glycolate <=> Glyoxylate. Glycolate + Oxygen <=> Glyoxylate + Hydrogen peroxide (R00475, EC 1.1.3.15). Catalysed by glycolate dehydrogenase FAD-linked subunit: MARI_33600; glycolate dehydrogenase FAD-binding subunit: MARI_33610; glycolate dehydrogenase iron-sulfur subunit: MARI_33620.
Glycolate <=> Glyoxylate. Glycolate + Acceptor <=> Glyoxylate + Reduced acceptor (R00476, EC 1.1.99.14). Catalysed by glycolate dehydrogenase FAD-linked subunit: MARI_33600; glycolate dehydrogenase FAD-binding subunit: MARI_33610; glycolate dehydrogenase iron-sulfur subunit: MARI_33620.
Glycolate <=> Glyoxylate. Glycolate + NAD+ <=> Glyoxylate + NADH + H+ (R00717, EC 1.1.1.29). Catalysed by glycerate dehydrogenase: hprA.
(S)-Malate <=> Glyoxylate. (S)-Malate + CoA <=> Acetyl-CoA + H2O + Glyoxylate (R00472, EC 2.3.3.9). Catalysed by malate synthase: glcB (MARI_15080).
Pyruvate <=> Phosphoenolpyruvate. ATP + Pyruvate <=> ADP + Phosphoenolpyruvate (R00200, EC 2.7.1.40). Catalysed by pyruvate kinase: pykA (MARI_14920).
Phosphonoacetaldehyde <=> Acetaldehyde. Phosphonoacetaldehyde + H2O <=> Acetaldehyde + Orthophosphate (R00747, EC 3.11.1.1). Catalysed by phosphonoacetaldehyde hydrolase: phnX (MARI_09750).
Pyruvate <=> Acetyl-CoA. Pyruvate + CoA + NAD+ <=> Acetyl-CoA + CO2 + NADH + H+ (R00209, EC 1.2.1.104). Catalysed by pyruvate dehydrogenase E1 component: aceE (MARI_33440); dihydrolipoyl dehydrogenase: lpd (MARI_09090), pdhD (MARI_31720); pyruvate dehydrogenase E2 component (dihydrolipoyllysine-residue acetyltransferase): aceF (MARI_33450).
Pyruvate + Succinate semialdehyde <=> 2,4-Dihydroxyhept-2-enedioate. Succinate semialdehyde + Pyruvate <=> 2,4-Dihydroxyhept-2-enedioate (R01647, EC 4.1.2.52). Catalysed by 4-hydroxy-2-oxoheptanedioate aldolase: rhmA (MARI_10720).
Succinate semialdehyde <=> Succinate. Succinate semialdehyde + NAD+ + H2O <=> Succinate + NADH + H+ (R00713, EC 1.2.1.16). Catalysed by succinate-semialdehyde dehydrogenase / glutarate-semialdehyde dehydrogenase: gabD, davD.
Succinate semialdehyde <=> Succinate. Succinate semialdehyde + NADP+ + H2O <=> Succinate + NADPH + H+ (R00714, EC 1.2.1.16, 1.2.1.79). Catalysed by succinate-semialdehyde dehydrogenase / glutarate-semialdehyde dehydrogenase: gabD, davD.
Adipyl-CoA <=> 5-Carboxy-2-pentenoyl-CoA. Adipyl-CoA + FAD <=> 5-Carboxy-2-pentenoyl-CoA + FADH2 (R06943, EC 1.3.99.-). Catalysed by acyl-CoA dehydrogenase: acrC (MARI_28250).
L-Glutamate <=> L-Glutamine. 2 L-Glutamate + NADP+ <=> L-Glutamine + 2-Oxoglutarate + NADPH + H+ (R00114, EC 1.4.1.13). Catalysed by glutamate synthase (NADPH) large chain: gltB; glutamate synthase (NADPH) small chain: gltD.
L-Glutamate <=> 2-Oxoglutarate. L-Glutamate + NAD+ + H2O <=> 2-Oxoglutarate + Ammonia + NADH + H+ (R00243, EC 1.4.1.2). Catalysed by glutamate dehydrogenase: gdhB (MARI_15930).
2-Oxoglutarate <=> Succinyl-CoA. 2-Oxoglutarate + CoA + NAD+ <=> Succinyl-CoA + CO2 + NADH + H+ (R08549, EC 1.2.1.105). Catalysed by 2-oxoglutarate dehydrogenase E1 component: sucA (MARI_09070); dihydrolipoyl dehydrogenase: lpd, pdhD; 2-oxoglutarate dehydrogenase E2 component (dihydrolipoamide succinyltransferase): sucB (MARI_09080).
L-Glutamate <=> 4-Aminobutanoate. L-Glutamate <=> 4-Aminobutanoate + CO2 (R00261, EC 4.1.1.15). Catalysed by glutamate decarboxylase: panP (MARI_30660).
4-Aminobutanoate <=> Succinate semialdehyde. 4-Aminobutanoate + 2-Oxoglutarate <=> Succinate semialdehyde + L-Glutamate (R01648, EC 2.6.1.19). Catalysed by 4-aminobutyrate aminotransferase: davT_1 (MARI_19530); 4-aminobutyrate aminotransferase / (S)-3-amino-2-methylpropionate transaminase / 5-aminovalerate transaminase: davT_2.
L-Glutamate <=> L-Glutamyl-tRNA(Glu). tRNA(Glu) + L-Glutamate + ATP <=> L-Glutamyl-tRNA(Glu) + Diphosphate + AMP (R05578, EC 6.1.1.17). Catalysed by glutamyl-tRNA synthetase: gltX (MARI_15560).
L-Glutamyl-tRNA(Glu) <=> (S)-4-Amino-5-oxopentanoate. L-Glutamyl-tRNA(Glu) + NADPH + H+ <=> (S)-4-Amino-5-oxopentanoate + tRNA(Glu) + NADP+ (R04109, EC 1.2.1.70). Catalysed by glutamyl-tRNA reductase: hemA (MARI_20530).
(S)-4-Amino-5-oxopentanoate <=> 5-Aminolevulinate. 5-Aminolevulinate <=> (S)-4-Amino-5-oxopentanoate (R02272, EC 5.4.3.8). Catalysed by glutamate-1-semialdehyde 2,1-aminomutase: hemL (MARI_23540).
5-Aminolevulinate <=> Porphobilinogen. 2 5-Aminolevulinate <=> Porphobilinogen + 2 H2O (R00036, EC 4.2.1.24). Catalysed by porphobilinogen synthase: hemB (MARI_30700).
Porphobilinogen <=> Hydroxymethylbilane. 4 Porphobilinogen + H2O <=> Hydroxymethylbilane + 4 Ammonia (R00084, EC 2.5.1.61). Catalysed by hydroxymethylbilane synthase: hemC (MARI_24510).
Hydroxymethylbilane <=> Uroporphyrinogen III. Hydroxymethylbilane <=> Uroporphyrinogen III + H2O (R03165, EC 4.2.1.75). Catalysed by uroporphyrinogen-III synthase: hemD (MARI_24520).
Uroporphyrinogen III <=> Precorrin 2. 2 S-Adenosyl-L-methionine + Uroporphyrinogen III <=> 2 S-Adenosyl-L-homocysteine + Precorrin 2 (R03194, EC 2.1.1.107). Catalysed by uroporphyrin-III C-methyltransferase / precorrin-2 dehydrogenase / sirohydrochlorin ferrochelatase: cysG_1 (MARI_00410); uroporphyrin-III C-methyltransferase: cysG_2 (MARI_12190); uroporphyrin-III C-methyltransferase: MARI_24530.
Precorrin 2 <=> Sirohydrochlorin. Precorrin 2 + NAD+ <=> Sirohydrochlorin + NADH + H+ (R03947, EC 1.3.1.76). Catalysed by uroporphyrin-III C-methyltransferase / precorrin-2 dehydrogenase / sirohydrochlorin ferrochelatase: cysG_1.
Isocitrate <=> Glyoxylate. Isocitrate <=> Succinate + Glyoxylate (R00479, EC 4.1.3.1). Catalysed by isocitrate/methylisocitrate lyase: MARI_31900.
3-Phospho-D-glycerate <=> 3-Phosphonooxypyruvate. 3-Phospho-D-glycerate + NAD+ <=> 3-Phosphonooxypyruvate + NADH + H+ (R01513, EC 1.1.1.95). Catalysed by D-3-phosphoglycerate dehydrogenase / 2-oxoglutarate reductase: serA (MARI_02860).
D-Fructose 6-phosphate <=> D-Fructose 1,6-bisphosphate. Diphosphate + D-Fructose 6-phosphate <=> Orthophosphate + D-Fructose 1,6-bisphosphate (R00764, EC 2.7.1.90). Catalysed by ATP-dependent phosphofructokinase / diphosphate-dependent phosphofructokinase: pfp.
Glutaconyl-1-CoA <=> Crotonoyl-CoA. Glutaconyl-1-CoA <=> Crotonoyl-CoA + CO2 (R03028, EC 1.3.8.6, 7.2.4.5). Catalysed by carboxybiotin decarboxylase: oadB (MARI_07630).
L-Serine <=> O-Acetyl-L-serine. L-Serine + Acetyl-CoA <=> O-Acetyl-L-serine + CoA (R00586, EC 2.3.1.30). Catalysed by serine O-acetyltransferase: cysE (MARI_08720).
Hydrogen sulfide + O-Acetyl-L-serine <=> Acetate + L-Cysteine. O-Acetyl-L-serine + Hydrogen sulfide <=> L-Cysteine + Acetate (R00897, EC 2.5.1.47). Catalysed by cysteine synthase: cysK (MARI_29820).
L-Serine <=> 5,10-Methylenetetrahydromethanopterin. L-Serine + 5,6,7,8-Tetrahydromethanopterin <=> 5,10-Methylenetetrahydromethanopterin + Glycine + H2O (R09099, EC 2.1.2.1). Catalysed by glycine hydroxymethyltransferase: glyA.
2-Phospho-D-glycerate <=> 3-Phospho-D-glycerate (R01518, EC 5.4.2.12). Catalysed by 2,3-bisphosphoglycerate-independent phosphoglycerate mutase: gpmI (MARI_00060).
alpha-D-Glucose 6-phosphate <=> beta-D-Fructose 6-phosphate (R02740, EC 5.3.1.9). Catalysed by glucose-6-phosphate isomerase: pgi.
4-Hydroxybenzoate <=> Phenol. 4-Hydroxybenzoate <=> Phenol + CO2 (R01238, EC 4.1.1.61). Catalysed by flavin prenyltransferase: ubiX (MARI_20930).
Formate <=> CO2. Formate + NAD+ <=> H+ + CO2 + NADH (R00519, EC 1.17.1.9). Catalysed by formate dehydrogenase major subunit: napA (MARI_24650); formate dehydrogenase iron-sulfur subunit: fdhB1 (MARI_24640); formate dehydrogenase subunit gamma: MARI_24630.
2,3-Dihydroxytoluene <=> 2-Hydroxy-6-keto-2,4-heptadienoate. 2,3-Dihydroxytoluene + Oxygen <=> 2-Hydroxy-6-keto-2,4-heptadienoate (R04089, EC 1.13.11.2). Catalysed by catechol 2,3-dioxygenase: xylE.
S-(Hydroxymethyl)glutathione <=> S-Formylglutathione. S-(Hydroxymethyl)glutathione + NAD+ <=> S-Formylglutathione + NADH + H+ (R06983, EC 1.1.1.284). Catalysed by S-(hydroxymethyl)glutathione dehydrogenase / alcohol dehydrogenase: frmA (MARI_27860).
S-Formylglutathione <=> Formate. S-Formylglutathione + H2O <=> Formate + Glutathione (R00527, EC 3.1.2.12). Catalysed by S-formylglutathione hydrolase: yeiG (MARI_27870).
Toluene <=> o-Cresol. Toluene + Oxygen + NADH + H+ <=> o-Cresol + NAD+ + H2O (R03560, EC 1.14.13.243). Catalysed by phenol/toluene 2-monooxygenase (NADH) P3/A3: tmoA; phenol/toluene 2-monooxygenase (NADH) P1/A1: mphL; phenol/toluene 2-monooxygenase (NADH) P2/A2: dmpM; phenol/toluene 2-monooxygenase (NADH) P4/A4: MARI_05370; phenol/toluene 2-monooxygenase (NADH) P5/A5: dmpP; phenol/toluene 2-monooxygenase (NADH) P0/A0: MARI_05330.
o-Cresol <=> 2,3-Dihydroxytoluene. o-Cresol + Oxygen + NADH + H+ <=> 2,3-Dihydroxytoluene + NAD+ + H2O (R03608, EC 1.14.13.243). Catalysed by phenol/toluene 2-monooxygenase (NADH) P3/A3: tmoA; phenol/toluene 2-monooxygenase (NADH) P1/A1: mphL; phenol/toluene 2-monooxygenase (NADH) P2/A2: dmpM; phenol/toluene 2-monooxygenase (NADH) P4/A4: MARI_05370; phenol/toluene 2-monooxygenase (NADH) P5/A5: dmpP; phenol/toluene 2-monooxygenase (NADH) P0/A0: MARI_05330.
L-Aspartate 4-semialdehyde <=> (2S,4S)-4-Hydroxy-2,3,4,5-tetrahydrodipicolinate. L-Aspartate 4-semialdehyde + Pyruvate <=> (2S,4S)-4-Hydroxy-2,3,4,5-tetrahydrodipicolinate + H2O (R10147, EC 4.3.3.7). Catalysed by 4-hydroxy-tetrahydrodipicolinate synthase: dapA (MARI_13900).
3-Hydroxypimeloyl-CoA <=> 3-Oxopimeloyl-CoA. 3-Hydroxypimeloyl-CoA + NAD+ <=> 3-Oxopimeloyl-CoA + NADH + H+ (R05305, EC 1.1.1.35). Catalysed by 3-hydroxyacyl-CoA dehydrogenase / enoyl-CoA hydratase / 3-hydroxybutyryl-CoA epimerase: fadJ_1; 3-hydroxyacyl-CoA dehydrogenase / enoyl-CoA hydratase / 3-hydroxybutyryl-CoA epimerase / enoyl-CoA isomerase: fadB; 3-hydroxyacyl-CoA dehydrogenase: fadJ_2.
3-Oxopimeloyl-CoA <=> Glutaryl-CoA. 3-Oxopimeloyl-CoA + CoA <=> Glutaryl-CoA + Acetyl-CoA (R05586, EC 2.3.1.16). Catalysed by acetyl-CoA acyltransferase: fadA_2.
Urea <=> HCO3- + Ammonia. Urea + 2 H2O <=> HCO3- + 2 Ammonia (R13420, EC 3.5.1.5). Catalysed by urease subunit alpha: ureC (MARI_01440); urease subunit beta: ureB (MARI_01430); urease subunit gamma: ureA (MARI_01420).
Ammonia <=> L-Glutamine. ATP + L-Glutamate + Ammonia <=> ADP + Orthophosphate + L-Glutamine (R00253, EC 6.3.1.2). Catalysed by glutamine synthetase: glnA (MARI_22830).
Acrylic acid <=> Propenoyl-CoA. Acetyl-CoA + Acrylic acid <=> Acetate + Propenoyl-CoA (R05509, EC 2.8.3.12). Catalysed by glutaconate CoA-transferase, subunit A: catI (MARI_28200); glutaconate CoA-transferase, subunit B: catJ (MARI_28190).
Acrylic acid <=> Acrylamide. Acrylic acid + Ammonia <=> Acrylamide + H2O (R05551, EC 3.5.1.4). Catalysed by amidase: amiC_2 (MARI_18250), amiE (MARI_18950), nylA (MARI_26430).
3'-Phosphoadenylyl sulfate <=> Adenylyl sulfate. 3'-Phosphoadenylyl sulfate + H2O <=> Adenylyl sulfate + Orthophosphate (R00508, EC 3.1.3.7). Catalysed by 3'(2'), 5'-bisphosphate nucleotidase: cysQ (MARI_04330).
O-Succinyl-L-homoserine + Hydrogen sulfide <=> L-Homocysteine + Succinate (R01288, EC 2.5.1.-). Catalysed by O-succinylhomoserine sulfhydrylase: metZ (MARI_12240).
Thiosulfate <=> Sulfite. Thiosulfate + Cyanide ion <=> Sulfite + Thiocyanate (R01931, EC 2.8.1.1). Catalysed by thiosulfate/3-mercaptopyruvate sulfurtransferase: MARI_05530.
Carbamoyl phosphate <=> Ammonia + CO2. ATP + Ammonia + HCO3- <=> ADP + Carbamoyl phosphate + H2O (R00150, EC 2.7.2.2). Catalysed by carbamate kinase: arcC1 (MARI_26050).
D-Glucose 1-phosphate <=> UDP-glucose. UTP + D-Glucose 1-phosphate <=> Diphosphate + UDP-glucose (R00289, EC 2.7.7.9). Catalysed by UTP--glucose-1-phosphate uridylyltransferase: gtaB (MARI_13280).
UDP-glucose <=> UDP-glucuronate. UDP-glucose + H2O + 2 NAD+ <=> UDP-glucuronate + 2 NADH + 2 H+ (R00286, EC 1.1.1.22). Catalysed by UDPglucose 6-dehydrogenase: rkpK (MARI_14110).
O-Phospho-L-serine <=> L-Serine. O-Phospho-L-serine + H2O <=> L-Serine + Orthophosphate (R00582, EC 3.1.3.3). Catalysed by phosphoserine phosphatase: MARI_03150; phosphoserine / homoserine phosphotransferase: thrH (MARI_12540).
Ethanol <=> Acetaldehyde. Ethanol + NAD+ <=> Acetaldehyde + NADH + H+ (R00754, EC 1.1.1.1). Catalysed by alcohol dehydrogenase: mdh_2 (MARI_08200); S-(hydroxymethyl)glutathione dehydrogenase / alcohol dehydrogenase: frmA.
D-Fructose 1-phosphate <=> Glycerone phosphate. D-Fructose 1-phosphate <=> Glycerone phosphate + D-Glyceraldehyde (R02568, EC 4.1.2.13). Catalysed by fructose-bisphosphate aldolase, class I: MARI_08310; fructose-bisphosphate aldolase, class II: cbbA.
D-Glucose 1-phosphate <=> alpha-D-Glucose 6-phosphate (R00959, EC 5.4.2.2). Catalysed by phosphomannomutase / phosphoglucomutase: MARI_30910.
Butanal <=> Butanoyl-CoA. Butanal + CoA + NAD+ <=> Butanoyl-CoA + NADH + H+ (R01172, EC 1.2.1.10, 1.2.1.87). Catalysed by acetaldehyde/propanal dehydrogenase: bphJ.
Pyridoxamine <=> Pyridoxal. Pyridoxamine + H2O + Oxygen <=> Pyridoxal + Ammonia + Hydrogen peroxide (R01710, EC 1.4.3.5). Catalysed by pyridoxamine 5'-phosphate oxidase: pdxH (MARI_26690).
Pyridoxine <=> Pyridoxal. Pyridoxine + Oxygen <=> Pyridoxal + Hydrogen peroxide (R01711, EC 1.4.3.5). Catalysed by pyridoxamine 5'-phosphate oxidase: pdxH.
L-Homoserine <=> O-Phospho-L-homoserine. ATP + L-Homoserine <=> ADP + O-Phospho-L-homoserine (R01771, EC 2.7.1.39). Catalysed by phosphoserine / homoserine phosphotransferase: thrH.
O-Phospho-L-homoserine <=> L-Threonine. O-Phospho-L-homoserine + H2O <=> L-Threonine + Orthophosphate (R01466, EC 4.2.3.1). Catalysed by threonine synthase: thrC (MARI_19960).
L-Homoserine <=> L-Aspartate 4-semialdehyde. L-Homoserine + NAD+ <=> L-Aspartate 4-semialdehyde + NADH + H+ (R01773, EC 1.1.1.3). Catalysed by homoserine dehydrogenase: hom (MARI_19970).
L-Homoserine <=> L-Aspartate 4-semialdehyde. L-Homoserine + NADP+ <=> L-Aspartate 4-semialdehyde + NADPH + H+ (R01775, EC 1.1.1.3). Catalysed by homoserine dehydrogenase: hom.
L-Homoserine <=> O-Succinyl-L-homoserine. Succinyl-CoA + L-Homoserine <=> CoA + O-Succinyl-L-homoserine (R01777, EC 2.3.1.46). Catalysed by homoserine O-acetyltransferase/O-succinyltransferase: metXS (MARI_24090).
(4R,7R)-4-Isopropenyl-7-methyl-2-oxo-oxepanone <=> (3R)-6-Hydroxy-3-isopropenyl-heptanoate. (4R,7R)-4-Isopropenyl-7-methyl-2-oxo-oxepanone + H2O <=> (3R)-6-Hydroxy-3-isopropenyl-heptanoate (R06390, EC 3.1.1.83). Catalysed by epsilon-lactone hydrolase: MARI_19160, lipR_2 (MARI_20890).
epsilon-Caprolactone <=> 6-Hydroxyhexanoic acid. epsilon-Caprolactone + H2O <=> 6-Hydroxyhexanoic acid (R03751, EC 3.1.1.83). Catalysed by epsilon-lactone hydrolase: MARI_19160, lipR_2.
N-Succinyl-LL-2,6-diaminoheptanedioate <=> LL-2,6-Diaminoheptanedioate. N-Succinyl-LL-2,6-diaminoheptanedioate + H2O <=> Succinate + LL-2,6-Diaminoheptanedioate (R02734, EC 3.5.1.18). Catalysed by succinyl-diaminopimelate desuccinylase: dapE (MARI_05100).
LL-2,6-Diaminoheptanedioate <=> meso-2,6-Diaminoheptanedioate (R02735, EC 5.1.1.7). Catalysed by diaminopimelate epimerase: dapF (MARI_24440).
meso-2,6-Diaminoheptanedioate <=> L-Lysine. meso-2,6-Diaminoheptanedioate <=> L-Lysine + CO2 (R00451, EC 4.1.1.20). Catalysed by diaminopimelate decarboxylase: lysA (MARI_24450).
Geranoyl-CoA <=> 3-(4-Methylpent-3-en-1-yl)pent-2-enedioyl-CoA. ATP + Geranoyl-CoA + HCO3- <=> ADP + Orthophosphate + 3-(4-Methylpent-3-en-1-yl)pent-2-enedioyl-CoA (R03494, EC 6.4.1.5). Catalysed by geranyl-CoA carboxylase alpha subunit: accA1_1 (MARI_02960); geranyl-CoA carboxylase beta subunit: pccB (MARI_02990).
3-(4-Methylpent-3-en-1-yl)pent-2-enedioyl-CoA <=> 3-Hydroxy-3-(4-methylpent-3-en-1-yl)glutaryl-CoA. 3-Hydroxy-3-(4-methylpent-3-en-1-yl)glutaryl-CoA <=> 3-(4-Methylpent-3-en-1-yl)pent-2-enedioyl-CoA + H2O (R03493, EC 4.2.1.57). Catalysed by isohexenylglutaconyl-CoA hydratase: echA8_1 (MARI_02970).
3-Hydroxy-3-(4-methylpent-3-en-1-yl)glutaryl-CoA <=> 7-Methyl-3-oxo-6-octenoyl-CoA. 3-Hydroxy-3-(4-methylpent-3-en-1-yl)glutaryl-CoA <=> 7-Methyl-3-oxo-6-octenoyl-CoA + Acetate (R08090, EC 4.1.3.4). Catalysed by hydroxymethylglutaryl-CoA lyase: liuE (MARI_18450).
7-Methyl-3-oxo-6-octenoyl-CoA <=> 5-Methylhex-4-enoyl-CoA + Acetyl-CoA. 7-Methyl-3-oxo-6-octenoyl-CoA + CoA <=> 5-Methylhex-4-enoyl-CoA + Acetyl-CoA (R08091, EC 2.3.1.16). Catalysed by acetyl-CoA acyltransferase: fadA_2.
(2E)-5-Methylhexa-2,4-dienoyl-CoA <=> 3-Hydroxy-5-methylhex-4-enoyl-CoA. (2E)-5-Methylhexa-2,4-dienoyl-CoA + H2O <=> 3-Hydroxy-5-methylhex-4-enoyl-CoA (R08093, EC 4.2.1.17). Catalysed by 3-hydroxyacyl-CoA dehydrogenase / enoyl-CoA hydratase / 3-hydroxybutyryl-CoA epimerase: fadJ_1; 3-hydroxyacyl-CoA dehydrogenase / enoyl-CoA hydratase / 3-hydroxybutyryl-CoA epimerase / enoyl-CoA isomerase: fadB.
3-Hydroxy-5-methylhex-4-enoyl-CoA <=> 5-Methyl-3-oxo-4-hexenoyl-CoA. 3-Hydroxy-5-methylhex-4-enoyl-CoA + NAD+ <=> 5-Methyl-3-oxo-4-hexenoyl-CoA + NADH + H+ (R08094, EC 1.1.1.35). Catalysed by 3-hydroxyacyl-CoA dehydrogenase / enoyl-CoA hydratase / 3-hydroxybutyryl-CoA epimerase: fadJ_1; 3-hydroxyacyl-CoA dehydrogenase / enoyl-CoA hydratase / 3-hydroxybutyryl-CoA epimerase / enoyl-CoA isomerase: fadB.
5-Methyl-3-oxo-4-hexenoyl-CoA <=> 3-Methylcrotonyl-CoA. 5-Methyl-3-oxo-4-hexenoyl-CoA + CoA <=> 3-Methylcrotonyl-CoA + Acetyl-CoA (R08095, EC 2.3.1.16). Catalysed by acetyl-CoA acyltransferase: fadA_2.
2-Aminoethylphosphonate <=> Phosphonoacetaldehyde. 2-Aminoethylphosphonate + Pyruvate <=> Phosphonoacetaldehyde + L-Alanine (R04152, EC 2.6.1.37). Catalysed by 2-aminoethylphosphonate-pyruvate transaminase: phnW (MARI_09740).
O-Phospho-L-serine <=> 3-Phosphonooxypyruvate. O-Phospho-L-serine + 2-Oxoglutarate <=> 3-Phosphonooxypyruvate + L-Glutamate (R04173, EC 2.6.1.52). Catalysed by phosphoserine aminotransferase: serC (MARI_07900).
2,3,4,5-Tetrahydrodipicolinate <=> (2S,4S)-4-Hydroxy-2,3,4,5-tetrahydrodipicolinate. 2,3,4,5-Tetrahydrodipicolinate + NAD+ + H2O <=> (2S,4S)-4-Hydroxy-2,3,4,5-tetrahydrodipicolinate + NADH + H+ (R04198, EC 1.17.1.8). Catalysed by 4-hydroxy-tetrahydrodipicolinate reductase: dapB (MARI_33110).
2,3,4,5-Tetrahydrodipicolinate <=> (2S,4S)-4-Hydroxy-2,3,4,5-tetrahydrodipicolinate. 2,3,4,5-Tetrahydrodipicolinate + NADP+ + H2O <=> (2S,4S)-4-Hydroxy-2,3,4,5-tetrahydrodipicolinate + NADPH + H+ (R04199, EC 1.17.1.8). Catalysed by 4-hydroxy-tetrahydrodipicolinate reductase: dapB.
2,3,4,5-Tetrahydrodipicolinate <=> N-Succinyl-2-L-amino-6-oxoheptanedioate. Succinyl-CoA + 2,3,4,5-Tetrahydrodipicolinate + H2O <=> CoA + N-Succinyl-2-L-amino-6-oxoheptanedioate (R04365, EC 2.3.1.117). Catalysed by 2,3,4,5-tetrahydropyridine-2,6-dicarboxylate N-succinyltransferase: dapD (MARI_05110).
N-Succinyl-LL-2,6-diaminoheptanedioate <=> N-Succinyl-2-L-amino-6-oxoheptanedioate. N-Succinyl-LL-2,6-diaminoheptanedioate + 2-Oxoglutarate <=> N-Succinyl-2-L-amino-6-oxoheptanedioate + L-Glutamate (R04475, EC 2.6.1.17). Catalysed by N-succinyldiaminopimelate aminotransferase: dapL (MARI_05130).
3-Sulfocatechol <=> 2-Hydroxymuconate. 3-Sulfocatechol + Oxygen + H2O <=> 2-Hydroxymuconate + Sulfite (R07795, EC 1.13.11.2). Catalysed by catechol 2,3-dioxygenase: xylE.
Ethanol <=> Acetaldehyde. Ethanol + 2 Ferricytochrome c <=> 2 Ferrocytochrome c + Acetaldehyde + 2 H+ (R05198, EC 1.1.2.8). Catalysed by alcohol dehydrogenase (cytochrome c): qedA (MARI_32520), exaA (MARI_32550).
1,2-Dichloroethane <=> 2-Chloroethanol. 1,2-Dichloroethane + H2O <=> 2-Chloroethanol + Hydrochloric acid (R05284, EC 3.8.1.5). Catalysed by haloalkane dehalogenase: dhmA1 (MARI_21190).
2-Chloroethanol <=> Chloroacetaldehyde. 2-Chloroethanol + 2 Ferricytochrome c <=> Chloroacetaldehyde + 2 Ferrocytochrome c + 2 H+ (R05285, EC 1.1.2.8). Catalysed by alcohol dehydrogenase (cytochrome c): qedA, exaA.
Chloroacetaldehyde <=> Chloroacetic acid. Chloroacetaldehyde + NAD+ + H2O <=> Chloroacetic acid + NADH + H+ (R05286, EC 1.2.1.3). Catalysed by aldehyde dehydrogenase (NAD+): alkH.
Chloroacetic acid <=> Glycolate. Chloroacetic acid + H2O <=> Glycolate + Hydrochloric acid (R05287, EC 3.8.1.2). Catalysed by 2-haloacid dehalogenase: MARI_05750.
trans-1,3-Dichloropropene <=> trans-3-Chloro-2-propene-1-ol. trans-1,3-Dichloropropene + H2O <=> trans-3-Chloro-2-propene-1-ol + Hydrochloric acid (R05367, EC 3.8.1.5). Catalysed by haloalkane dehalogenase: dhmA1.
trans-3-Chloro-2-propene-1-ol <=> trans-3-Chloroallyl aldehyde. trans-3-Chloro-2-propene-1-ol + NAD+ <=> trans-3-Chloroallyl aldehyde + NADH + H+ (R05233, EC 1.1.1.1). Catalysed by alcohol dehydrogenase: mdh_2; S-(hydroxymethyl)glutathione dehydrogenase / alcohol dehydrogenase: frmA.
trans-3-Chloroallyl aldehyde <=> trans-3-Chloroacrylic acid. trans-3-Chloroallyl aldehyde + H2O <=> trans-3-Chloroacrylic acid + 2 H+ (R05237, EC 1.2.1.3). Catalysed by aldehyde dehydrogenase (NAD+): alkH.
cis-1,3-Dichloropropene <=> cis-3-Chloro-2-propene-1-ol. cis-1,3-Dichloropropene + H2O <=> cis-3-Chloro-2-propene-1-ol + Hydrochloric acid (R05368, EC 3.8.1.5). Catalysed by haloalkane dehalogenase: dhmA1.
cis-3-Chloro-2-propene-1-ol <=> cis-3-Chloroallyl aldehyde. cis-3-Chloro-2-propene-1-ol + NAD+ <=> cis-3-Chloroallyl aldehyde + NADH + H+ (R05234, EC 1.1.1.1). Catalysed by alcohol dehydrogenase: mdh_2; S-(hydroxymethyl)glutathione dehydrogenase / alcohol dehydrogenase: frmA.
cis-3-Chloroallyl aldehyde <=> cis-3-Chloroacrylic acid. cis-3-Chloroallyl aldehyde + H2O <=> cis-3-Chloroacrylic acid + 2 H+ (R05238, EC 1.2.1.3). Catalysed by aldehyde dehydrogenase (NAD+): alkH.
1,3,4,6-Tetrachloro-1,4-cyclohexadiene <=> 2,4,5-Trichloro-2,5-cyclohexadiene-1-ol. 1,3,4,6-Tetrachloro-1,4-cyclohexadiene + H2O <=> 2,4,5-Trichloro-2,5-cyclohexadiene-1-ol + Hydrochloric acid (R05369, EC 3.8.1.5). Catalysed by haloalkane dehalogenase: dhmA1.
2,4,5-Trichloro-2,5-cyclohexadiene-1-ol <=> 2,5-Dichloro-2,5-cyclohexadiene-1,4-diol. 2,4,5-Trichloro-2,5-cyclohexadiene-1-ol + H2O <=> 2,5-Dichloro-2,5-cyclohexadiene-1,4-diol + Hydrochloric acid (R05370, EC 3.8.1.5). Catalysed by haloalkane dehalogenase: dhmA1.
3-Vinylcatechol <=> 2-Hydroxy-6-oxoocta-2,4,7-trienoate. 3-Vinylcatechol + Oxygen <=> 2-Hydroxy-6-oxoocta-2,4,7-trienoate (R05404, EC 1.13.11.2). Catalysed by catechol 2,3-dioxygenase: xylE.
Phenylacetaldehyde <=> Phenylacetic acid. Phenylacetaldehyde + NAD+ + H2O <=> Phenylacetic acid + NADH + H+ (R02536, EC 1.2.1.39). Catalysed by phenylacetaldehyde dehydrogenase: styD (MARI_09910).
Benzoylacetyl-CoA <=> Benzoyl-CoA. Benzoylacetyl-CoA + CoA <=> Benzoyl-CoA + Acetyl-CoA (R05506, EC 2.3.1.16). Catalysed by acetyl-CoA acyltransferase: fadA_2.
Phenylpropanoate <=> cis-3-(Carboxy-ethyl)-3,5-cyclo-hexadiene-1,2-diol. Phenylpropanoate + Oxygen + NADH + H+ <=> cis-3-(Carboxy-ethyl)-3,5-cyclo-hexadiene-1,2-diol + NAD+ (R06782, EC 1.14.12.19). Catalysed by 3-phenylpropionate/trans-cinnamate dioxygenase ferredoxin reductase component: camA.
4-Chlorocatechol <=> 5-Chloro-2-hydroxymuconic semialdehyde. 4-Chlorocatechol + Oxygen <=> 5-Chloro-2-hydroxymuconic semialdehyde (R05406, EC 1.13.11.2). Catalysed by catechol 2,3-dioxygenase: xylE.
(4S,7R)-4-Isopropenyl-7-methyl-2-oxo-oxepanone <=> (3S)-6-Hydroxy-3-isopropenyl-heptanoate. (4S,7R)-4-Isopropenyl-7-methyl-2-oxo-oxepanone + H2O <=> (3S)-6-Hydroxy-3-isopropenyl-heptanoate (R06392, EC 3.1.1.83). Catalysed by epsilon-lactone hydrolase: MARI_19160, lipR_2.
1-Hydroxymethylnaphthalene <=> 1-Naphthaldehyde. 1-Hydroxymethylnaphthalene + NAD+ <=> 1-Naphthaldehyde + NADH + H+ (R06917, EC 1.1.1.1). Catalysed by alcohol dehydrogenase: mdh_2; S-(hydroxymethyl)glutathione dehydrogenase / alcohol dehydrogenase: frmA.
(2-Naphthyl)methanol <=> 2-Naphthaldehyde. (2-Naphthyl)methanol + NAD+ <=> 2-Naphthaldehyde + NADH + H+ (R06927, EC 1.1.1.1). Catalysed by alcohol dehydrogenase: mdh_2; S-(hydroxymethyl)glutathione dehydrogenase / alcohol dehydrogenase: frmA.
2-Phenylacetamide <=> Phenylacetic acid. 2-Phenylacetamide + H2O <=> Phenylacetic acid + Ammonia (R02540, EC 3.5.1.4). Catalysed by amidase: amiC_2, amiE, nylA.
beta-1,2,3,4,5,6-Hexachlorocyclohexane <=> beta-2,3,4,5,6-Pentachlorocyclohexanol. beta-1,2,3,4,5,6-Hexachlorocyclohexane + H2O <=> beta-2,3,4,5,6-Pentachlorocyclohexanol + Hydrochloric acid (R07669, EC 3.8.1.5). Catalysed by haloalkane dehalogenase: dhmA1.
beta-2,3,4,5,6-Pentachlorocyclohexanol <=> beta-2,3,5,6-Tetrachloro-1,4-cyclohexanediol. beta-2,3,4,5,6-Pentachlorocyclohexanol + H2O <=> beta-2,3,5,6-Tetrachloro-1,4-cyclohexanediol + Hydrochloric acid (R07670, EC 3.8.1.5). Catalysed by haloalkane dehalogenase: dhmA1.
Thiobenzamide <=> Thiobenzamide S-oxide. Thiobenzamide + Oxygen + NADPH + H+ <=> Thiobenzamide S-oxide + NADP+ + H2O (R07836, EC 1.14.13.-). Catalysed by monooxygenase: ethA (MARI_17000), mymA (MARI_28550).
Thiobenzamide S-oxide <=> Thiobenzamide S,S-dioxide. Thiobenzamide S-oxide + NADPH + H+ + Oxygen <=> Thiobenzamide S,S-dioxide + NADP+ + H2O (R07837, EC 1.14.13.-). Catalysed by monooxygenase: ethA, mymA.
Benzamide <=> Benzoate. Benzamide + H2O <=> Benzoate + Ammonia (R05590, EC 3.5.1.4). Catalysed by amidase: amiC_2, amiE, nylA.
Links (R)-(+)-Citronellal and Citronellate. (R)-(+)-Citronellal + NAD+ + H2O <=> Citronellate + NADH + H+ (R08087, EC 1.2.1.-). Catalysed by citronellol/citronellal dehydrogenase: fadH_2 (MARI_03000); citronellol/citronellal dehydrogenase: MARI_28980.
Citronellate <=> Citronellyl-CoA. Citronellate + CoA + ATP <=> Citronellyl-CoA + AMP + Diphosphate (R08088, EC 6.2.1.-). Catalysed by citronellyl-CoA synthetase: MARI_02950.
Citronellyl-CoA <=> Geranoyl-CoA. Citronellyl-CoA + Acceptor <=> Geranoyl-CoA + Reduced acceptor (R08089, EC 1.3.99.-). Catalysed by citronellyl-CoA dehydrogenase: acdA_1 (MARI_02980).
Links (S)-(-)-Citronellal and Citronellate. (S)-(-)-Citronellal + NAD+ + H2O <=> Citronellate + NADH + H+ (R08096, EC 1.2.1.-). Catalysed by citronellol/citronellal dehydrogenase: fadH_2; citronellol/citronellal dehydrogenase: MARI_28980.
Links beta-Citronellol and (R)-(+)-Citronellal. beta-Citronellol + NAD+ <=> (R)-(+)-Citronellal + NADH + H+ (R10125, EC 1.1.1.-). Catalysed by citronellol/citronellal dehydrogenase: fadH_2; citronellol/citronellal dehydrogenase: MARI_28980.
Links (-)-Citronellol and (S)-(-)-Citronellal. (-)-Citronellol + NAD+ <=> (S)-(-)-Citronellal + NADH + H+ (R10126, EC 1.1.1.-). Catalysed by citronellol/citronellal dehydrogenase: fadH_2; citronellol/citronellal dehydrogenase: MARI_28980.
3,24-Dioxocholest-4-en-26-oyl-CoA <=> 3-Oxochol-4-en-24-oyl-CoA. 3,24-Dioxocholest-4-en-26-oyl-CoA + CoA <=> 3-Oxochol-4-en-24-oyl-CoA + Propanoyl-CoA (R13467, EC 2.3.1.16). Catalysed by acetyl-CoA acyltransferase: fadA_2.
3,22-Dioxochol-4-en-24-oyl-CoA <=> 3-Oxopregnene-20-carboxyl-CoA. 3,22-Dioxochol-4-en-24-oyl-CoA + CoA <=> 3-Oxopregnene-20-carboxyl-CoA + Acetyl-CoA (R13471, EC 2.3.1.16). Catalysed by acetyl-CoA acyltransferase: fadA_2.
3-[(3aS,4S,5R,7aS)-5-Hydroxy-7a-methyl-1-oxooctahydro-1H-inden-4-yl]-3-oxopropanoyl-CoA <=> (3aS,4S,5R,7aS)-5-Hydroxy-7a-methyl-1-oxooctahydro-1H-indene-4-carboxyl-CoA + Acetyl-CoA. 3-[(3aS,4S,5R,7aS)-5-Hydroxy-7a-methyl-1-oxooctahydro-1H-inden-4-yl]-3-oxopropanoyl-CoA + CoA <=> (3aS,4S,5R,7aS)-5-Hydroxy-7a-methyl-1-oxooctahydro-1H-indene-4-carboxyl-CoA + Acetyl-CoA (R13479, EC 2.3.1.16). Catalysed by acetyl-CoA acyltransferase: fadA_2.
9-Carboxy-6-methyl-3,7-dioxononanoyl-CoA <=> 7-Carboxy-4-methyl-5-oxoheptanoyl-CoA. 9-Carboxy-6-methyl-3,7-dioxononanoyl-CoA + CoA <=> 7-Carboxy-4-methyl-5-oxoheptanoyl-CoA + Acetyl-CoA (R13483, EC 2.3.1.16). Catalysed by acetyl-CoA acyltransferase: fadA_2.

Other genes on the map:
yfdE (MARI_17100): acetyl-CoA:oxalate CoA-transferase [K01796; EC 5.1.99.4]
fdxE_1 (MARI_17990): ferredoxin-6 [K04755]
fdxE_2 (MARI_25270): ferredoxin-6 [K04755]

Modules complete in this genome:
Ectoine biosynthesis, aspartate => ectoine (M00033)
Pentose phosphate pathway, non-oxidative phase, fructose-6P => ribose-5P (M00007)
Entner-Doudoroff pathway, glucose-6P => glyceraldehyde-3P + pyruvate (M00008)
Benzene degradation, benzene => catechol (M00548)
Catechol meta-cleavage, catechol => acetyl-CoA / 4-methylcatechol => propanoyl-CoA (M00569)
Phosphate acetyltransferase-acetate kinase pathway, acetyl-CoA => acetate (M00579)
Dimethylsulfoniopropionate (DMSP) degradation, cleavage pathway, DMSP => acetyl-CoA (M00991)
Methylcitrate cycle (M00982)
